Terpenoid backbone biosynthesis in Staphylococcus aureus subsp aureus 21334
Subsystem of AGORA2 Staphylococcus aureus subsp aureus 21334, a genome-scale metabolic model of Staphylococcus aureus subsp aureus 21334, version 2.01. It holds 8 reactions and 5 genes.

1. 1-deoxy-D-xylulose 5-phosphate synthase (DXPS), EC 4.1.3.37
   Glyceraldehyde 3-phosphate + proton + Pyruvate → Carbon dioxide + 1-deoxy-D-xylulose 5-phosphate  (cytosol)
   MetaNetX MNXR55306

2. geranylgeranyltranstransferase (GGTT), EC 2.5.1.81
   2-trans,6-trans,10-trans-geranylgeranyl diphosphate(3-) + Isopentenyl diphosphate → all-trans-Pentaprenyl diphosphate + Diphosphate  (cytosol)
   Genes: SA21334_RS04785 or SA21334_RS04795
   MetaNetX MNXR71442

3. trans-pentaprenyltranstransferase (PPTT), EC 2.5.1.90
   Isopentenyl diphosphate + all-trans-Pentaprenyl diphosphate → all-trans-Hexaprenyl diphosphate + Diphosphate  (cytosol)
   Genes: SA21334_RS04785 or SA21334_RS04795
   MetaNetX MNXR74519

4. trans-hexaprenyltranstransferase (HEXTT), EC 2.5.1.30
   all-trans-Hexaprenyl diphosphate + Isopentenyl diphosphate → all-trans-Heptaprenyl diphosphate + Diphosphate  (cytosol)
   Genes: SA21334_RS04785 and SA21334_RS04795
   MetaNetX MNXR69238

5. all-trans-Heptaprenyltransferase (HETT), EC 2.5.1.90
   all-trans-Heptaprenyl diphosphate + Isopentenyl diphosphate → all-trans-Octaprenyl diphosphate + Diphosphate  (cytosol)
   MetaNetX MNXR74518

6. 2-C-methyl-D-erythritol 4-phosphate cytidylyltransferase (MEPCT), EC 2.7.7.60
   2-C-methyl-D-erythritol 4-phosphate + CTP + proton → 4-(cytidine 5-diphospho)-2-C-methyl-D-erythritol + Diphosphate  (cytosol)
   Genes: SA21334_RS16490 or SA21334_RS04185
   MetaNetX MNXR69431

7. 4-(cytidine 5-diphospho)-2-C-methyl-D-erythritol kinase (CDPMEK), EC 2.7.1.148
   4-(cytidine 5-diphospho)-2-C-methyl-D-erythritol + ATP → 2-phospho-4-(cytidine 5-diphospho)-2-C-methyl-D-erythritol + ADP + proton  (cytosol)
   Genes: SA21334_RS05075
   MetaNetX MNXR1102

8. prenyl transferase (PREN), EC 2.5.1.30
   Farnesyl diphosphate + 4 Isopentenyl diphosphate → all-trans-Heptaprenyl diphosphate + 4 Diphosphate  (cytosol)

Genes: SA21334_RS05075, SA21334_RS04785, SA21334_RS04795, SA21334_RS16490, SA21334_RS04185